Path2Models BMID000000142048: Purine metabolism
Organism: Haemophilus influenzae (strain PittEE)
92 reactions and 102 genes.
The model assigns no subsystems; reactions are grouped by the KEGG pathway of their KEGG reaction, so a group may be only a fragment of its pathway. Arrows are two-way because the pipeline did not curate directions.

1. ATP:pyruvate 2-O-phosphotransferase (MNXR4545_i), EC 2.7.1.40
   pyruvate + ATP ⇌ H(+) + ADP + phosphoenolpyruvate  (intracellular)
   Genes: CGSHiEE_05445 or CGSHiEE_07650 or MetaCyc_GJDD_1027_MONOMER
   KEGG R00200

2. GTP:pyruvate 2-O-phosphotransferase (MNXR59149_i), EC 2.7.1.40
   H(+) + pyruvate + GTP ⇌ H(+) + GDP(2-) + phosphoenolpyruvate  (intracellular)
   Genes: CGSHiEE_05445 or CGSHiEE_07650
   KEGG R00430

3. 2'-Deoxyguanosine 5'-diphosphate:oxidized-thioredoxin 2'-oxidoreductase (MNXR55888_i), EC 1.17.4.1
   thioredoxin + GDP(2-) ⇌ thioredoxin disulfide + H2O + dGDP  (intracellular)
   Genes: CGSHiEE_03750 or CGSHiEE_03760
   KEGG R02019

4. ATP:dGMP phosphotransferase (MNXR55214_i), EC 2.7.4.12, 2.7.4.8
   dGDP + ADP ⇌ ATP + dGMP(2-)  (intracellular)
   Genes: CGSHiEE_03320
   KEGG R02090

5. 2'-Deoxyguanosine 5'-monophosphate phosphohydrolase (MNXR3881_i), EC 3.1.3.2, 3.1.3.31, 3.1.3.5, 3.1.3.6, 3.6.1.11
   H2O + dGMP(2-) ⇌ 2'-deoxyguanosine + phosphate  (intracellular)
   Genes: CGSHiEE_02210 or CGSHiEE_08630
   KEGG R01968

6. Deoxyguanosine:orthophosphate ribosyltransferase (MNXR4525_i), EC 2.4.2.1, 2.4.2.4
   guanine + 2-deoxy-alpha-D-ribose 1-phosphate(2-) ⇌ 2'-deoxyguanosine + phosphate  (intracellular)
   Genes: CGSHiEE_00410
   KEGG R01969

7. dGTP triphosphohydrolase (MNXR3905_i), EC 3.1.5.1
   H2O + dGTP(3-) ⇌ H(+) + triphosphate(4-) + 2'-deoxyguanosine  (intracellular)
   Genes: CGSHiEE_04235
   KEGG R01856

8. ATP:deoxyguanosine 5'-phosphotransferase (MNXR1527_i), EC 2.7.1.113, 2.7.1.74
   H(+) + dGMP(2-) + ADP ⇌ ATP + 2'-deoxyguanosine  (intracellular)
   Genes: CGSHiEE_02210 or CGSHiEE_08630
   KEGG R01967

9. 2'-Deoxyguanosine 5'-triphosphate diphosphohydrolase (MNXR3894_i), EC 3.5.4.25, 3.6.1.-, 3.6.1.19, 3.6.1.23, 3.6.1.55, 3.6.1.56
   H2O + dGTP(3-) ⇌ H(+) + diphosphate(3-) + dGMP(2-)  (intracellular)
   Genes: CGSHiEE_01765
   KEGG R01855

10. 5-phosphoribosylamine:diphosphate phospho-alpha-D-ribosyltransferase (glutamate-amidating) (MNXR55597_i), EC 2.4.2.14
   H2O + L-glutamine zwitterion + 5-phosphoribosyl diphosphate ⇌ diphosphate(3-) + 5-phosphonato-D-ribosylaminium(1-) + L-glutamate  (intracellular)
   Genes: CGSHiEE_06000 or MetaCyc_GJDD_1119_MONOMER
   KEGG R01072

11. Xanthosine-5'-phosphate:L-glutamine amido-ligase (AMP-forming) (MNXR32727_i), EC 6.3.4.1, 6.3.5.2
   H2O + 5'-xanthylate(2-) + ATP + L-glutamine zwitterion ⇌ 2 H(+) + diphosphate(3-) + GMP(3-) + AMP + L-glutamate  (intracellular)
   Genes: CGSHiEE_01965 or MetaCyc_GJDD_371_MONOMER
   KEGG R01231

12. 5'-Phosphoribosylformylglycinamide:L-glutamine amido-ligase (ADP-forming) (MNXR55855_i), EC 6.3.5.3
   H2O + ATP + L-glutamine zwitterion + N(2)-formyl-N(1)-(5-phospho-D-ribosyl)glycinamide(2-) ⇌ H(+) + 2-(Formamido)-N1-(5-prime-phosphoribosyl)acetamidine + ADP + L-glutamate + phosphate  (intracellular)
   Genes: CGSHiEE_08340 or MetaCyc_GJDD_1538_MONOMER or MetaCyc_GJDD_1540_MONOMER
   KEGG R04463

13. 2-(Formamido)-N1-(5-phosphoribosyl)acetamidine cyclo-ligase (ADP-forming) (MNXR55853_i), EC 6.3.3.1
   H(+) + ATP + 2-(Formamido)-N1-(5-prime-phosphoribosyl)acetamidine ⇌ H(+) + 5-amino-1-(5-phosphonato-D-ribosyl)imidazol-3-ium + ADP + phosphate  (intracellular)
   Genes: CGSHiEE_04725 or MetaCyc_GJDD_901_MONOMER
   KEGG R04208

14. 5-amino-1-(5-phospho-D-ribosyl)imidazole:carbon-dioxide ligase (ADP-forming) (MNXR590_i), EC 6.3.4.18
   2 H(+) + 5-carboxylatoamino-1-(5-O-phosphonato-D-ribosyl)imidazole(3-) + ADP + phosphate ⇌ ATP + 5-amino-1-(5-phosphonato-D-ribosyl)imidazol-3-ium + bicarbonate  (intracellular)
   Genes: CGSHiEE_05745 or MetaCyc_GJDD_1074_MONOMER
   KEGG R07404

15. 1-(5-phospho-D-ribosyl)-5-amino-4-imidazolecarboxylate carboxy-lyase (MNXR592_i), EC 4.1.1.21
   2 H(+) + 5-amino-1-(5-phosphonato-D-ribosyl)imidazole-4-carboxylate ⇌ CO(2) + 5-amino-1-(5-phosphonato-D-ribosyl)imidazol-3-ium  (intracellular)
   Genes: MetaCyc_GJDD_1074_MONOMER
   KEGG R04209

16. Urea amidohydrolase (MNXR5297_i), EC 3.5.1.5
   2 H(+) + urea + H2O ⇌ CO(2) + 2 NH4(+)  (intracellular)
   Genes: CGSHiEE_00285 or CGSHiEE_00290 or CGSHiEE_00295 or MetaCyc_GJDD_52_MONOMER or MetaCyc_GJDD_53_MONOMER or MetaCyc_GJDD_54_MONOMER
   KEGG R00131

17. ATP:carbamate phosphotransferase (MNXR1064_i), EC 2.7.2.2
   2 H(+) + carbamoyl phosphate(2-) + ADP ⇌ CO(2) + NH4(+) + ATP  (intracellular)
   Genes: CGSHiEE_09190 or MetaCyc_GJDD_1712_MONOMER
   KEGG R00150

18. Xanthosine-5'-phosphate:ammonia ligase (AMP-forming) (MNXR2788_i), EC 6.3.4.1, 6.3.5.2
   2 H(+) + diphosphate(3-) + GMP(3-) + AMP ⇌ NH4(+) + 5'-xanthylate(2-) + ATP  (intracellular)
   Genes: CGSHiEE_01965 or MetaCyc_GJDD_371_MONOMER
   KEGG R01230

19. Adenosine aminohydrolase (MNXR466_i), EC 3.5.4.4
   H(+) + H2O + adenosine ⇌ NH4(+) + inosine  (intracellular)
   KEGG R01560

20. Inosine 5'-monophosphate phosphohydrolase (MNXR3873_i), EC 3.1.3.1, 3.1.3.31, 3.1.3.5
   inosine + phosphate ⇌ IMP(2-) + H2O  (intracellular)
   Genes: CGSHiEE_02210 or CGSHiEE_08630
   KEGG R01126

21. IMP:L-aspartate ligase (GDP-forming) (MNXR54990_i), EC 6.3.4.4
   H(+) + IMP(2-) + L-aspartate(1-) + GTP ⇌ 2 H(+) + GDP(2-) + N(6)-(1,2-dicarboxylatoethyl)-AMP(4-) + phosphate  (intracellular)
   Genes: CGSHiEE_05830 or MetaCyc_GJDD_1092_MONOMER
   KEGG R01135

22. N6-(1,2-dicarboxyethyl)AMP AMP-lyase (fumarate-forming) (MNXR514_i), EC 4.3.2.2
   AMP + fumarate(2-) ⇌ N(6)-(1,2-dicarboxylatoethyl)-AMP(4-)  (intracellular)
   Genes: CGSHiEE_09025 or MetaCyc_GJDD_1675_MONOMER
   KEGG R01083

23. ATP:GMP phosphotransferase (MNXR55568_i), EC 2.7.4.8
   H(+) + GMP(3-) + ATP ⇌ GDP(2-) + ADP  (intracellular)
   Genes: CGSHiEE_03320 or MetaCyc_GJDD_637_MONOMER
   KEGG R00332

24. guanosine-3',5'-bis(diphosphate) 3'-diphosphohydrolase (MNXR55843_i), EC 3.1.7.2
   H(+) + guanosine 3',5'-bis(diphosphate) + H2O ⇌ diphosphate(3-) + GDP(2-)  (intracellular)
   Genes: CGSHiEE_03330 or MetaCyc_GJDD_252_MONOMER
   KEGG R00336

25. polyribonucleotide:phosphate guanylyltransferase (MNXR59154_i), EC 2.7.7.8
   A 3'-phosphopolynucleotide + phosphate ⇌ GDP(2-) + A 3'-phosphopolynucleotide  (intracellular)
   Genes: CGSHiEE_01930
   KEGG R00439

26. polyribonucleotide:phosphate adenylyltransferase (MNXR59152_i), EC 2.7.7.8
   A 3'-phosphopolynucleotide + phosphate ⇌ A 3'-phosphopolynucleotide + ADP  (intracellular)
   Genes: CGSHiEE_01930
   KEGG R00437

27. ATP:polynucleotide adenylyltransferase (MNXR59150_i), EC 2.7.7.19, 2.7.7.48, 2.7.7.6
   ATP + A 3'-phosphopolynucleotide ⇌ diphosphate(3-) + A 3'-phosphopolynucleotide  (intracellular)
   Genes: CGSHiEE_00425 or CGSHiEE_00430 or CGSHiEE_03325 or CGSHiEE_08050
   KEGG R00435

28. GTP:RNA guanylyltransferase (DNA-directed) (MNXR59156_i), EC 2.7.7.48, 2.7.7.6
   A 3'-phosphopolynucleotide + GTP ⇌ diphosphate(3-) + A 3'-phosphopolynucleotide  (intracellular)
   Genes: CGSHiEE_00425 or CGSHiEE_00430 or CGSHiEE_03325 or CGSHiEE_08050
   KEGG R00441

29. ATP diphosphate-lyase (cyclizing; 3',5'-cyclic-AMP-forming) (MNXR485_i), EC 4.6.1.1
   ATP ⇌ diphosphate(3-) + 3',5'-cyclic AMP(1-)  (intracellular)
   Genes: CGSHiEE_01995 or MetaCyc_GJDD_386_MONOMER
   KEGG R00089

30. adenosine 3',5'-phosphate 5'-nucleotidohydrolase (MNXR4127_i), EC 3.1.4.17, 3.1.4.53
   H2O + 3',5'-cyclic AMP(1-) ⇌ H(+) + AMP  (intracellular)
   Genes: MetaCyc_GJDD_188_MONOMER or MetaCyc_GJDD_189_MONOMER
   KEGG R00191

31. Deoxyadenosine 5'-triphosphate:DNA deoxynucleotidyltransferase (DNA-directed) (MNXR14582_i), EC 2.7.7.7
   diphosphate(3-) + DNA ⇌ dATP + DNA  (intracellular)
   Genes: CGSHiEE_00715 or CGSHiEE_02600 or CGSHiEE_03260 or CGSHiEE_03880 or CGSHiEE_04555 or CGSHiEE_07005 or CGSHiEE_07400 or CGSHiEE_07760
   KEGG R00375

32. 2'-Deoxyadenosine 5'-triphosphate:oxydized-thioredoxin 2'-oxidoreductase (MNXR4645_i), EC 1.17.4.2
   thioredoxin + ATP ⇌ thioredoxin disulfide + H2O + dATP  (intracellular)
   Genes: CGSHiEE_02915
   KEGG R02014

33. ATP:dADP phosphotransferase (MNXR55765_i), EC 2.7.4.6
   ATP + dADP ⇌ dATP + ADP  (intracellular)
   Genes: CGSHiEE_07650 or CGSHiEE_05445 or MetaCyc_GJDD_1413_MONOMER
   KEGG R01137

34. dATP:pyruvate 2-O-phosphotransferase (MNXR59224_i), EC 2.7.1.40
   pyruvate + dATP ⇌ H(+) + dADP + phosphoenolpyruvate  (intracellular)
   Genes: CGSHiEE_05445 or CGSHiEE_07650
   KEGG R01138

35. 2'-Deoxyadenosine 5'-diphosphate:oxidized-thioredoxin 2'-oxidoreductase (MNXR55886_i), EC 1.17.4.1
   thioredoxin + ADP ⇌ thioredoxin disulfide + H2O + dADP  (intracellular)
   Genes: CGSHiEE_03750 or CGSHiEE_03760 or MetaCyc_GJDD_729_MONOMER or MetaCyc_GJDD_731_MONOMER
   KEGG R02017

36. ATP:dAMP phosphotransferase (MNXR55198_i), EC 2.7.4.11, 2.7.4.3
   dADP + ADP ⇌ ATP + dAMP  (intracellular)
   Genes: CGSHiEE_01255
   KEGG R01547

37. 2'-Deoxyadenosine 5'-monophosphate phosphohydrolase (MNXR3879_i), EC 3.1.3.5
   H2O + dAMP ⇌ 2'-deoxyadenosine + phosphate  (intracellular)
   Genes: CGSHiEE_02210 or CGSHiEE_08630
   KEGG R02088

38. Deoxyadenosine:orthophosphate ribosyltransferase (MNXR4523_i), EC 2.4.2.1, 2.4.2.4
   adenine + 2-deoxy-alpha-D-ribose 1-phosphate(2-) ⇌ 2'-deoxyadenosine + phosphate  (intracellular)
   Genes: CGSHiEE_00410
   KEGG R02557

39. ATP:deoxyadenosine 5'-phosphotransferase (MNXR1405_i), EC 2.7.1.74, 2.7.1.76
   H(+) + dAMP + ADP ⇌ ATP + 2'-deoxyadenosine  (intracellular)
   Genes: CGSHiEE_02210 or CGSHiEE_08630
   KEGG R02089

40. Deoxyadenosine aminohydrolase (MNXR1403_i), EC 3.5.4.17, 3.5.4.4
   H(+) + H2O + 2'-deoxyadenosine ⇌ NH4(+) + 2'-deoxyinosine  (intracellular)
   KEGG R02556

41. Deoxyinosine:orthophosphate ribosyltransferase (MNXR4527_i), EC 2.4.2.1, 2.4.2.4
   hypoxanthine + 2-deoxy-alpha-D-ribose 1-phosphate(2-) ⇌ phosphate + 2'-deoxyinosine  (intracellular)
   Genes: CGSHiEE_00410
   KEGG R02748

42. 2'-Deoxyguanosine 5'-triphosphate:oxydized-thioredoxin 2'-oxidoreductase (MNXR4647_i), EC 1.17.4.2
   thioredoxin + GTP ⇌ thioredoxin disulfide + H2O + dGTP(3-)  (intracellular)
   Genes: CGSHiEE_02915
   KEGG R02020

43. ATP:dGDP phosphotransferase (MNXR55762_i), EC 2.7.4.6
   H(+) + ATP + dGDP ⇌ dGTP(3-) + ADP  (intracellular)
   Genes: CGSHiEE_07650 or CGSHiEE_05445 or MetaCyc_GJDD_1413_MONOMER
   KEGG R01857

44. Deoxyguanosine 5'-triphosphate:DNA deoxynucleotidyltransferase (DNA-directed) (MNXR14583_i), EC 2.7.7.7
   diphosphate(3-) + DNA ⇌ dGTP(3-) + DNA  (intracellular)
   Genes: CGSHiEE_00715 or CGSHiEE_02600 or CGSHiEE_03260 or CGSHiEE_03880 or CGSHiEE_04555 or CGSHiEE_07005 or CGSHiEE_07400 or CGSHiEE_07760
   KEGG R00376

45. dGTP:pyruvate 2-O-phosphotransferase (MNXR59293_i), EC 2.7.1.40
   pyruvate + dGTP(3-) ⇌ H(+) + dGDP + phosphoenolpyruvate  (intracellular)
   Genes: CGSHiEE_05445 or CGSHiEE_07650
   KEGG R01858

46. AMP:diphosphate phospho-D-ribosyltransferase (MNXR54984_i), EC 2.4.2.7, 2.4.2.8
   adenine + 5-phosphoribosyl diphosphate ⇌ diphosphate(3-) + AMP  (intracellular)
   Genes: CGSHiEE_03885 or MetaCyc_GJDD_754_MONOMER or MetaCyc_GJDD_755_MONOMER
   KEGG R00190

47. IMP:diphosphate phospho-D-ribosyltransferase (MNXR55640_i), EC 2.4.2.8
   hypoxanthine + 5-phosphoribosyl diphosphate ⇌ diphosphate(3-) + IMP(2-)  (intracellular)
   Genes: CGSHiEE_06280 or MetaCyc_GJDD_1169_MONOMER
   KEGG R01132

48. IMP:NAD+ oxidoreductase (MNXR3100_i), EC 1.1.1.205
   H(+) + NADH(2-) + 5'-xanthylate(2-) ⇌ IMP(2-) + H2O + NAD(+)  (intracellular)
   Genes: CGSHiEE_01970 or MetaCyc_GJDD_372_MONOMER
   KEGG R01130

49. Inosine 5'-triphosphate pyrophosphohydrolase (MNXR3904_i), EC 3.6.1.-, 3.6.1.19, 3.6.1.8
   H2O + ITP(3-) ⇌ H(+) + diphosphate(3-) + IMP(2-)  (intracellular)
   Genes: CGSHiEE_00690 or CGSHiEE_01765
   KEGG R00720

50. IMP 1,2-hydrolase (decyclizing) (MNXR3099_i), EC 2.1.2.3, 3.5.4.10
   IMP(2-) + H2O ⇌ 5-formamido-1-(5-phospho-D-ribosyl)imidazole-4-carboxamide(2-)  (intracellular)
   Genes: CGSHiEE_07595 or MetaCyc_GJDD_1402_MONOMER or MetaCyc_GJDD_1403_MONOMER
   KEGG R01127

51. 10-Formyltetrahydrofolate:5'-phosphoribosyl-5-amino-4-imidazolecarboxamide formyltransferase (MNXR588_i), EC 2.1.2.3
   10-formyltetrahydrofolate(2-) + 5-amino-1-(5-phospho-D-ribosyl)imidazole-4-carboxamide(2-) ⇌ 5-formamido-1-(5-phospho-D-ribosyl)imidazole-4-carboxamide(2-) + (6S)-5,6,7,8-tetrahydrofolate  (intracellular)
   Genes: CGSHiEE_07595 or CGSHiEE_04720 or MetaCyc_GJDD_1402_MONOMER
   KEGG R04560

52. 5-formaminoimidazole-4-carboxamide-1-beta-D-ribofuranosyl 5'-monophosphate synthetase (MNXR589_i), EC 6.3.4.-
   ATP + 5-amino-1-(5-phospho-D-ribosyl)imidazole-4-carboxamide(2-) + formate ⇌ 5-formamido-1-(5-phospho-D-ribosyl)imidazole-4-carboxamide(2-) + ADP + phosphate  (intracellular)
   Genes: CGSHiEE_07595
   KEGG R06975

53. 10-Formyltetrahydrofolate:5'-phosphoribosylglycinamide formyltransferase (MNXR2551_i), EC 2.1.2.2
   H(+) + N(2)-formyl-N(1)-(5-phospho-D-ribosyl)glycinamide(2-) + (6S)-5,6,7,8-tetrahydrofolate ⇌ 10-formyltetrahydrofolate(2-) + N(1)-(5-phospho-D-ribosyl)glycinamide(1-)  (intracellular)
   Genes: CGSHiEE_04720 or CGSHiEE_07595 or MetaCyc_GJDD_900_MONOMER
   KEGG R04325

54. 5-Phospho-D-ribosylamine:glycine ligase (ADP-forming) (MNXR4421_i), EC 6.3.4.13
   H(+) + N(1)-(5-phospho-D-ribosyl)glycinamide(1-) + ADP + phosphate ⇌ glycine + ATP + 5-phosphonato-D-ribosylaminium(1-)  (intracellular)
   Genes: CGSHiEE_07590 or MetaCyc_GJDD_1401_MONOMER
   KEGG R04144

55. 5'-Inosinate phosphoribohydrolase (MNXR56494_i), EC 3.2.2.12
   hypoxanthine + D-ribose 5-phosphate ⇌ IMP(2-) + H2O  (intracellular)
   Genes: CGSHiEE_06280
   KEGG R01128

56. XMP:pyrophosphate phosphoribosyltransferase (MNXR56050_i), EC 2.4.2.22, 2.4.2.8
   9H-xanthine + 5-phosphoribosyl diphosphate ⇌ diphosphate(3-) + 5'-xanthylate(2-)  (intracellular)
   Genes: CGSHiEE_06280 or CGSHiEE_08725 or CGSHiEE_08800 or MetaCyc_GJDD_1619_MONOMER or MetaCyc_GJDD_1632_MONOMER
   KEGG R02142

57. GMP:diphosphate 5-phospho-alpha-D-ribosyltransferase (MNXR55611_i), EC 2.4.2.22, 2.4.2.7, 2.4.2.8
   guanine + 5-phosphoribosyl diphosphate ⇌ diphosphate(3-) + GMP(3-)  (intracellular)
   Genes: CGSHiEE_06280 or CGSHiEE_08725 or CGSHiEE_08800 or CGSHiEE_03885 or MetaCyc_GJDD_1169_MONOMER
   KEGG R01229

58. Guanosine 5'-monophosphate phosphohydrolase (MNXR3882_i), EC 3.1.3.1, 3.1.3.2, 3.1.3.25, 3.1.3.31, 3.1.3.5, 3.1.3.6, 3.6.1.11
   guanosine + phosphate ⇌ GMP(3-) + H2O  (intracellular)
   Genes: CGSHiEE_02210 or CGSHiEE_08630
   KEGG R01227

59. GTP diphosphohydrolase (diphosphate-forming) (MNXR3897_i), EC 3.5.4.25, 3.6.1.19, 3.6.1.55, 3.6.1.8, 3.6.1.9
   H2O + GTP ⇌ H(+) + diphosphate(3-) + GMP(3-)  (intracellular)
   Genes: CGSHiEE_00690 or CGSHiEE_01765
   KEGG R00426

60. XTP pyrophosphohydrolase (MNXR3896_i), EC 3.6.1.-, 3.6.1.19
   H(+) + diphosphate(3-) + 5'-xanthylate(2-) ⇌ XTP(3-) + H2O  (intracellular)
   Genes: CGSHiEE_01765
   KEGG R02720

61. ATP diphosphohydrolase (diphosphate-forming) (MNXR3901_i), EC 3.6.1.8, 6.5.1.1, 6.5.1.3
   H2O + ATP ⇌ H(+) + diphosphate(3-) + AMP  (intracellular)
   Genes: CGSHiEE_00690
   KEGG R00087

62. 2'-Deoxyinosine-5'-triphosphate pyrophosphohydrolase (MNXR55792_i), EC 3.6.1.-, 3.6.1.19
   dITP + H2O ⇌ H(+) + diphosphate(3-) + dIMP  (intracellular)
   Genes: CGSHiEE_01765
   KEGG R03531

63. GTP diphosphate-lyase (cyclizing; 3',5'-cyclic-GMP-forming) (MNXR2843_i), EC 4.6.1.1, 4.6.1.2
   diphosphate(3-) + 3',5'-cyclic GMP(1-) ⇌ GTP  (intracellular)
   Genes: CGSHiEE_01995
   KEGG R00434

64. 1-(5'-Phosphoribosyl)-5-amino-4-imidazolecarboxamide:pyrophosphate phosphoribosyltransferase (MNXR54985_i), EC 2.4.2.7
   5-phosphoribosyl diphosphate + 5-amino-4-imidazolecarboxyamide ⇌ diphosphate(3-) + 5-amino-1-(5-phospho-D-ribosyl)imidazole-4-carboxamide(2-)  (intracellular)
   Genes: CGSHiEE_03885
   KEGG R04378

65. 1-(5'-Phosphoribosyl)-5-amino-4-(N-succinocarboxamide)-imidazole AMP-lyase (MNXR515_i), EC 4.3.2.2
   (2S)-2-[5-amino-1-(5-O-phosphonato-beta-D-ribosyl)imidazole-4-carboxamido]succinate ⇌ 5-amino-1-(5-phospho-D-ribosyl)imidazole-4-carboxamide(2-) + fumarate(2-)  (intracellular)
   Genes: CGSHiEE_09025 or MetaCyc_GJDD_1675_MONOMER
   KEGG R04559

66. Xanthosine 5'-phosphate phosphohydrolase (MNXR3872_i), EC 3.1.3.5
   H2O + 5'-xanthylate(2-) ⇌ xanthosine + phosphate  (intracellular)
   Genes: CGSHiEE_02210 or CGSHiEE_08630 or MetaCyc_GJDD_426_MONOMER
   KEGG R02719

67. Xanthosine:orthophosphate ribosyltransferase (MNXR4528_i), EC 2.4.2.-, 2.4.2.1
   9H-xanthine + alpha-D-ribose 1-phosphate(2-) ⇌ xanthosine + phosphate  (intracellular)
   Genes: CGSHiEE_00410 or MetaCyc_GJDD_73_MONOMER
   KEGG R02297

68. ATP:GDP phosphotransferase (MNXR55757_i), EC 2.7.4.6, 2.7.4.8
   H(+) + GTP + ADP ⇌ ATP + GDP(2-)  (intracellular)
   Genes: CGSHiEE_07650 or CGSHiEE_05445 or MetaCyc_GJDD_1413_MONOMER
   KEGG R00330

69. GTP phosphohydrolase (MNXR55786_i), EC 3.6.1.15, 3.6.1.3, 3.6.1.5, 3.6.5.-, 3.6.5.1, 3.6.5.2, 3.6.5.3, 3.6.5.4, 3.6.5.5, 3.6.5.6, 3.6.5.n1
   H(+) + H2O + GTP ⇌ H(+) + GDP(2-) + phosphate  (intracellular)
   Genes: MetaCyc_GJDD_9_MONOMER or MetaCyc_GJDD_1682_MONOMER or MetaCyc_GJDD_1202_MONOMER or MetaCyc_GJDD_1412_MONOMER
   KEGG R00335

70. inosine:phosphate alpha-D-ribosyltransferase (MNXR4526_i), EC 2.4.2.1, 2.4.2.15, 2.4.2.44
   hypoxanthine + alpha-D-ribose 1-phosphate(2-) ⇌ inosine + phosphate  (intracellular)
   Genes: CGSHiEE_00410
   KEGG R01863

71. ATP:D-ribose-5-phosphate diphosphotransferase (MNXR55861_i), EC 2.7.6.1
   H(+) + AMP + 5-phosphoribosyl diphosphate ⇌ ATP + D-ribose 5-phosphate  (intracellular)
   Genes: CGSHiEE_05695 or MetaCyc_GJDD_1066_MONOMER
   KEGG R01049

72. ADP-ribose ribophosphohydrolase (MNXR54983_i), EC 3.6.1.-, 3.6.1.13, 3.6.1.21, 3.6.1.53
   H2O + ADP-D-ribose ⇌ 2 H(+) + AMP + D-ribose 5-phosphate  (intracellular)
   Genes: CGSHiEE_01005
   KEGG R01054

73. 1-(5-Phosphoribosyl)-5-amino-4-carboxyimidazole:L-aspartate ligase (ADP-forming) (MNXR4425_i), EC 6.3.2.6
   H(+) + (2S)-2-[5-amino-1-(5-O-phosphonato-beta-D-ribosyl)imidazole-4-carboxamido]succinate + ADP + phosphate ⇌ ATP + L-aspartate(1-) + 5-amino-1-(5-phosphonato-D-ribosyl)imidazole-4-carboxylate  (intracellular)
   Genes: CGSHiEE_03420 or MetaCyc_GJDD_663_MONOMER or MetaCyc_GJDD_664_MONOMER
   KEGG R04591

74. 5-carboxyamino-1-(5-phospho-D-ribosyl)imidazole carboxymutase (MNXR591_i), EC 5.4.99.18
   5-amino-1-(5-phosphonato-D-ribosyl)imidazole-4-carboxylate ⇌ 5-carboxylatoamino-1-(5-O-phosphonato-D-ribosyl)imidazole(3-)  (intracellular)
   Genes: CGSHiEE_05740 or MetaCyc_GJDD_1073_MONOMER
   KEGG R07405

75. ATP:ADP phosphatransferase (MNXR883_i), EC 2.4.2.12, 2.7.4.6, 3.6.4.10
   ATP + ADP ⇌ ATP + ADP  (intracellular)
   Genes: CGSHiEE_07650 or CGSHiEE_05445
   KEGG R00124

76. ATP:AMP phosphotransferase (MNXR479_i), EC 2.7.4.3
   AMP + ATP ⇌ 2 ADP  (intracellular)
   Genes: CGSHiEE_01255 or MetaCyc_GJDD_237_MONOMER or MetaCyc_GJDD_239_MONOMER
   KEGG R00127

77. ATP:IDP phosphotransferase (MNXR55766_i), EC 2.7.4.6
   H(+) + ATP + IDP ⇌ ITP(3-) + ADP  (intracellular)
   Genes: CGSHiEE_07650
   KEGG R00722

78. guanosine 3'-diphosphate 5'-triphosphate 5'-phosphohydrolase (MNXR55609_i), EC 3.6.1.11, 3.6.1.40
   2 H(+) + guanosine 3',5'-bis(diphosphate) + phosphate ⇌ H(+) + guanosine 3'-diphosphate 5'-triphosphate + H2O  (intracellular)
   Genes: CGSHiEE_08660
   KEGG R03409

79. ATP:GTP 3'-diphosphotransferase (MNXR55610_i), EC 2.7.6.5
   H(+) + AMP + guanosine 3'-diphosphate 5'-triphosphate ⇌ ATP + GTP  (intracellular)
   Genes: CGSHiEE_01330 or MetaCyc_GJDD_252_MONOMER
   KEGG R00429

80. P1,P4-bis(5'-adenosyl)-tetraphosphate nucleotidebisphosphohydrolase (MNXR734_i), EC 3.6.1.41
   2 H(+) + 2 ADP ⇌ P(1),P(4)-bis(5'-adenosyl) tetraphosphate(4-) + H2O  (intracellular)
   Genes: CGSHiEE_00220 or MetaCyc_GJDD_39_MONOMER or MetaCyc_GJDD_40_MONOMER
   KEGG R00125

81. 2',3'-Cyclic GMP 3'-nucleotidohydrolase (MNXR37_i), EC 3.1.4.16
   H2O + 2',3'-cyclic GMP ⇌ H(+) + 3'-GMP  (intracellular)
   Genes: CGSHiEE_00040
   KEGG R05135

82. 2',3'-Cyclic AMP 3'-nucleotidohydrolase (MNXR36_i), EC 3.1.4.16
   H2O + 2',3'-cyclic AMP ⇌ H(+) + 3'-AMP  (intracellular)
   Genes: CGSHiEE_00040
   KEGG R03537

83. ATP phosphohydrolase (MNXR892_i), EC 3.6.3.6
   H2O + ATP ⇌ H(+) + ADP + phosphate  (intracellular)
   Genes: CGSHiEE_00690 or MetaCyc_GJDD_791_MONOMER
   KEGG R00086

84. ATP:dIDP phosphotransferase (MNXR55758_i), EC 2.7.4.6
   dIDP + ATP ⇌ dITP + ADP  (intracellular)
   Genes: CGSHiEE_07650
   KEGG R03530

85. ATP:adenylylsulfate 3'-phosphotransferase (MNXR513_i), EC 2.7.1.25
   H(+) + 3'-phosphoadenosine-5'-phosphosulfate + ADP ⇌ adenosine 5'-phosphosulfate + ATP  (intracellular)
   Genes: CGSHiEE_00185
   KEGG R00509

86. ATP:adenosine 5'-phosphotransferase (MNXR486_i), EC 2.7.1.20, 2.7.1.74
   H(+) + AMP + ADP ⇌ adenosine + ATP  (intracellular)
   Genes: CGSHiEE_02210 or CGSHiEE_08630
   KEGG R00185

87. Adenosine 5'-monophosphate phosphohydrolase (MNXR3880_i), EC 3.1.3.1, 3.1.3.2, 3.1.3.31, 3.1.3.5, 3.1.3.6, 3.6.1.11, 3.6.1.5, 3.6.1.9
   adenosine + phosphate ⇌ AMP + H2O  (intracellular)
   Genes: CGSHiEE_02210 or CGSHiEE_08630
   KEGG R00183

88. Adenosine:phosphate alpha-D-ribosyltransferase (MNXR4522_i), EC 2.4.2.1, 2.4.2.28
   adenosine + phosphate ⇌ adenine + alpha-D-ribose 1-phosphate(2-)  (intracellular)
   Genes: CGSHiEE_00410
   KEGG R01561

89. Adenosine ribohydrolase (MNXR56080_i), EC 3.2.2.1, 3.2.2.7, 3.2.2.8
   H2O + adenosine ⇌ adenine + beta-D-ribose  (intracellular)
   Genes: CGSHiEE_00410
   KEGG R01245

90. guanosine:phosphate alpha-D-ribosyltransferase (MNXR4524_i), EC 2.4.2.1, 2.4.2.15
   guanine + alpha-D-ribose 1-phosphate(2-) ⇌ guanosine + phosphate  (intracellular)
   Genes: CGSHiEE_00410 or MetaCyc_GJDD_73_MONOMER
   KEGG R02147

91. Carbamoyl-phosphate:oxamate carbamoyltransferase (MNXR4001_i), EC 2.1.3.5
   oxalurate + phosphate ⇌ carbamoyl phosphate(2-) + oxamate  (intracellular)
   KEGG R02937

92. (S)-Ureidoglycolate:NADP+ oxidoreductase (MNXR6856_i), EC 1.1.1.154
   H(+) + oxalurate + NADPH ⇌ (-)-ureidoglycolate + NADP(+)  (intracellular)
   KEGG R02936

Genes: CGSHiEE_05445, CGSHiEE_07650, MetaCyc_GJDD_1027_MONOMER, CGSHiEE_05695, MetaCyc_GJDD_1066_MONOMER, CGSHiEE_03750, CGSHiEE_03760, CGSHiEE_06000, MetaCyc_GJDD_1119_MONOMER, CGSHiEE_07590, MetaCyc_GJDD_1401_MONOMER, CGSHiEE_04720, CGSHiEE_07595, MetaCyc_GJDD_900_MONOMER, CGSHiEE_04725, MetaCyc_GJDD_901_MONOMER, MetaCyc_GJDD_1402_MONOMER, CGSHiEE_09025, MetaCyc_GJDD_1675_MONOMER, CGSHiEE_03420, MetaCyc_GJDD_663_MONOMER, MetaCyc_GJDD_664_MONOMER, CGSHiEE_01930, CGSHiEE_01995, MetaCyc_GJDD_386_MONOMER, CGSHiEE_00425, CGSHiEE_00430, CGSHiEE_03325, CGSHiEE_08050, CGSHiEE_02915, CGSHiEE_00715, CGSHiEE_02600, CGSHiEE_03260, CGSHiEE_03880, CGSHiEE_04555, CGSHiEE_07005, CGSHiEE_07400, CGSHiEE_07760, MetaCyc_GJDD_1413_MONOMER, MetaCyc_GJDD_729_MONOMER, MetaCyc_GJDD_731_MONOMER, CGSHiEE_01255, MetaCyc_GJDD_237_MONOMER, MetaCyc_GJDD_239_MONOMER, CGSHiEE_05830, MetaCyc_GJDD_1092_MONOMER, CGSHiEE_02210, CGSHiEE_08630, CGSHiEE_03885, MetaCyc_GJDD_754_MONOMER, MetaCyc_GJDD_755_MONOMER, CGSHiEE_00410, MetaCyc_GJDD_73_MONOMER, CGSHiEE_01970, MetaCyc_GJDD_372_MONOMER, CGSHiEE_01965, MetaCyc_GJDD_371_MONOMER, CGSHiEE_06280, MetaCyc_GJDD_1169_MONOMER, CGSHiEE_08725, CGSHiEE_08800, MetaCyc_GJDD_1619_MONOMER, MetaCyc_GJDD_1632_MONOMER, MetaCyc_GJDD_426_MONOMER, CGSHiEE_03320, MetaCyc_GJDD_637_MONOMER, CGSHiEE_00285, CGSHiEE_00290, CGSHiEE_00295, MetaCyc_GJDD_52_MONOMER, MetaCyc_GJDD_53_MONOMER, MetaCyc_GJDD_54_MONOMER, CGSHiEE_03330, MetaCyc_GJDD_252_MONOMER, CGSHiEE_08660, CGSHiEE_01330, CGSHiEE_00220, MetaCyc_GJDD_39_MONOMER, MetaCyc_GJDD_40_MONOMER, CGSHiEE_08340, MetaCyc_GJDD_1538_MONOMER, MetaCyc_GJDD_1540_MONOMER, CGSHiEE_00690, CGSHiEE_01765, CGSHiEE_00040, CGSHiEE_04235, MetaCyc_GJDD_791_MONOMER, CGSHiEE_01005, MetaCyc_GJDD_1403_MONOMER, CGSHiEE_09190, MetaCyc_GJDD_1712_MONOMER, CGSHiEE_05745, MetaCyc_GJDD_1074_MONOMER, CGSHiEE_05740, MetaCyc_GJDD_1073_MONOMER, CGSHiEE_00185, MetaCyc_GJDD_9_MONOMER, MetaCyc_GJDD_1682_MONOMER, MetaCyc_GJDD_1202_MONOMER, MetaCyc_GJDD_1412_MONOMER, MetaCyc_GJDD_188_MONOMER, MetaCyc_GJDD_189_MONOMER